Alanine and Aspartate Metabolism in an organism or community that the file does not name
Subsystem of ModelinRefCondition_gtp_c (bgoli/cbmpy-dev), a genome-scale metabolic model of an organism or community that the file does not name. It holds 6 reactions.
The model file names no subsystems; reactions are grouped by the subsystem or pathway that their identifiers have in BiGG, VMH, KEGG or MetaCyc, so a group may be only a fragment of its pathway.

1. alanine racemase (ALAR), EC 5.1.1.1
   L-Alanine <-> D-Alanine  (cytosol)

2. aspartate-semialdehyde dehydrogenase, irreversible (ASADi)
   H+ + NADPH + 4-Phospho-L-aspartate -> NADP+ + Phosphate + L-Aspartate 4-semialdehyde  (cytosol)

3. L-asparaginase (ASNN), EC 3.5.1.1, 3.5.1.38, 3.5.5.4
   H2O + L-Asparagine -> L-Aspartate + Ammonium  (cytosol)

4. aspartate transaminase (ASPTA), EC 2.6.1.1
   2-Oxoglutarate + L-Aspartate <-> L-Glutamate + Oxaloacetate  (cytosol)

5. L-aspartate oxidase (ASPO1), EC 1.4.3.16, 1.4.3.2
   L-Aspartate + H2O + O2 -> Ammonium + Oxaloacetate + Hydrogen peroxide  (cytosol)

6. asparagine synthase (glutamine-hydrolysing) (ASNS1), EC 6.3.5.4
   ATP + H2O + L-Glutamine + L-Aspartate -> H+ + Diphosphate + L-Glutamate + AMP + L-Asparagine  (cytosol)